One subsystem of AGORA2 Enterococcus faecalis B4163, a genome-scale metabolic model of Enterococcus faecalis B4163, version 2.01: 12 reactions and 16 genes.

1. N-Acetylglucosamine Kinase, EC 2.7.1.59
   N-acetyl-D-glucosamine + ATP → N-acetyl-D-glucosamine 6-phosphate(2-) + ADP + proton  (cytosol)

2. N-Acetylglucosamine-6-Phosphate Deacetylase, EC 3.5.1.25
   N-acetyl-D-glucosamine 6-phosphate(2-) + Water → Acetate + D-Glucosamine 6-phosphate  (cytosol)
   Genes: SQA_RS04590 or SQA_RS11400

3. Glucosamine-6-Phosphate Deaminase, EC 3.5.99.6
   D-Glucosamine 6-phosphate + Water → D-Fructose 6-phosphate + Ammonium  (cytosol)
   Genes: SQA_RS20675 or SQA_RS20750

4. Glutamine-Fructose-6-Phosphate Transaminase, EC 2.6.1.16
   D-Fructose 6-phosphate + L-glutamine → D-Glucosamine 6-phosphate + L-glutamate  (cytosol)
   Genes: 1157402.3.2472.peg

5. N-acetylmannosamine 6-phosphate epimerase, EC 5.1.3.9
   N-acetyl-D-mannosamine 6-phosphate(2-) ⇌ N-acetyl-D-glucosamine 6-phosphate(2-)  (cytosol)
   Genes: SQA_RS07550

6. UDP-N-Acetylglucosamine Diphosphorylase, EC 2.7.7.23
   N-Acetyl-D-glucosamine 1-phosphate + proton + UTP → Diphosphate + UDP-N-acetyl-alpha-D-glucosamine(2-)  (cytosol)
   Genes: 1157402.3.428_5_4.peg

7. UDP-N-acetylglucosamine 2-epimerase, EC 5.1.3.14
   UDP-N-acetyl-alpha-D-glucosamine(2-) ⇌ UDP-N-acetyl-D-mannosamine  (cytosol)
   Genes: SQA_RS18615

8. beta-1,4-N-acetylmannosaminyltransferase, EC 2.4.1.187
   UDP-N-acetyl-D-mannosamine + Undecaprenyl diphospho N-acetyl-glucosamine ⇌ N-Acetyl-beta-D-mannosaminyl-1,4-N-acetyl-D- glucosaminyldiphosphoundecaprenol + proton + UDP  (cytosol)
   Genes: SQA_RS10710

9. UDP-N-acetyl-D-glucosamine 2-epimerase (Hydrolysis), EC 3.2.1.183, 5.1.3.14, 5.1.3.7
   Water + UDP-N-acetyl-alpha-D-glucosamine(2-) ⇌ N-acetyl-D-mannosamine + proton + UDP  (cytosol)
   Genes: SQA_RS18615

10. UDP-N-Acetylglucosamine 4-Epimerase, EC 5.1.3.7
   UDP-N-acetyl-alpha-D-glucosamine(2-) ⇌ UDP-N-acetyl-D-galactosamine(2-)  (cytosol)
   Genes: SQA_RS15475 or SQA_RS17950 or SQA_RS10205 or SQA_RS08085

11. UDP-N-acetylglucosamine 1-carboxyvinyltransferase (EC 2.5.1.7)
   Phosphoenolpyruvate + UDP-N-acetyl-alpha-D-glucosamine(2-) ⇌ hydrogenphosphate + UDP-N-acetyl-3-O-(1-carboxyvinyl)-D-glucosamine  (cytosol)
   Genes: SQA_RS17135 or SQA_RS10690

12. UDPgalactopyranose mutase, EC 5.4.99.9
   UDP-D-galactose(2-) → UDP-D-galacto-1,4-furanose  (cytosol)
   Genes: SQA_RS16745

Genes: SQA_RS04590, SQA_RS11400, SQA_RS07550, SQA_RS20675, SQA_RS20750, 1157402.3.2472.peg, SQA_RS10710, SQA_RS18615, SQA_RS15475, SQA_RS17950, SQA_RS10205, SQA_RS08085, SQA_RS17135, SQA_RS10690, 1157402.3.428_5_4.peg, SQA_RS16745

Subsystem: Aminosugar metabolism